One subsystem of AGORA2 Lachnoclostridium nov ERR1022430, a genome-scale metabolic model of Lachnoclostridium nov ERR1022430, version 2.01: 10 reactions and 13 genes.
Reactions are grouped by the subsystem they have in other AGORA2 strains.

1. ATP phosphoribosyltransferase, EC 2.4.2.17
   ATP + 5-Phospho-alpha-D-ribose 1-diphosphate -> Diphosphate + 1-(5-Phosphoribosyl)-ATP  (cytoplasm)
   Genes: ERR1022430.contigs.RAST.CDS.3770 or (unknown gene and ERR1022430.contigs.RAST.CDS.3769)

2. phosphoribosyl-ATP pyrophosphatase, EC 3.6.1.31
   H2O + 1-(5-Phosphoribosyl)-ATP -> H+ + Diphosphate + 1-(5-Phosphoribosyl)-AMP  (cytoplasm)
   Genes: ERR1022430.contigs.RAST.CDS.3775 and ERR1022430.contigs.RAST.CDS.3775

3. phosphoribosyl-AMP cyclohydrolase, EC 3.5.4.19
   H2O + 1-(5-Phosphoribosyl)-AMP -> 1-(5-Phosphoribosyl)-5-[(5-phosphoribosylamino)methylideneamino]imidazole-4-carboxamide  (cytoplasm)
   Genes: ERR1022430.contigs.RAST.CDS.3775 and ERR1022430.contigs.RAST.CDS.3775

4. 1-(5-phosphoribosyl)-5-[(5-phosphoribosylamino)methylideneamino)imidazole-4-carboxamide isomerase, EC 5.3.1.16
   1-(5-Phosphoribosyl)-5-[(5-phosphoribosylamino)methylideneamino]imidazole-4-carboxamide <-> 5-[(5-phospho-1-deoxyribulos-1-ylamino)methylideneamino]-1-(5-phosphoribosyl)imidazole-4-carboxamide  (cytoplasm)
   Genes: ERR1022430.contigs.RAST.CDS.3774 or ERR1022430.contigs.RAST.CDS.3775

5. Imidazole-glycerol-3-phosphate synthase, EC 2.4.2.-
   L-glutamine + 5-[(5-phospho-1-deoxyribulos-1-ylamino)methylideneamino]-1-(5-phosphoribosyl)imidazole-4-carboxamide -> 5-Amino-1-(5-Phospho-D-ribosyl)imidazole-4-carboxamide + D-erythro-1-(Imidazol-4-yl)glycerol 3-phosphate + L-glutamate + H+  (cytoplasm)
   Genes: ERR1022430.contigs.RAST.CDS.1232 and ERR1022430.contigs.RAST.CDS.1233

6. imidazoleglycerol-phosphate dehydratase, EC 4.2.1.19
   D-erythro-1-(Imidazol-4-yl)glycerol 3-phosphate -> H2O + 3-(Imidazol-4-yl)-2-oxopropyl phosphate  (cytoplasm)
   Genes: ERR1022430.contigs.RAST.CDS.3772

7. Histidinol-phosphate aminotransferase (EC 2.6.1.9)
   2-Oxoglutarate + L-Histidinol phosphate <-> L-glutamate + 3-(Imidazol-4-yl)-2-oxopropyl phosphate  (cytoplasm)
   Genes: (ERR1022430.contigs.RAST.CDS.775 or ERR1022430.contigs.RAST.CDS.4793 or ERR1022430.contigs.RAST.CDS.356) and unknown gene

8. histidinol-phosphatase, EC 3.1.3.15
   H2O + L-Histidinol phosphate -> L-Histidinol + phosphate  (cytoplasm)
   Genes: ERR1022430.contigs.RAST.CDS.2766 or ERR1022430.contigs.RAST.CDS.718

9. L-histidinol:NAD+ oxidoreductase
   L-Histidinol + NAD+ <-> H+ + L-Histidinal + NADH  (cytoplasm)
   Genes: ERR1022430.contigs.RAST.CDS.3771

10. L-histidinal:NAD+ oxidoreductase
   H2O + L-Histidinal + NAD+ -> 2 H+ + L-histidine + NADH  (cytoplasm)
   Genes: ERR1022430.contigs.RAST.CDS.3771

Subsystem: Histidine metabolism